Butanoate metabolism in an organism or community that the file does not name
Subsystem of SRR9221909.asm1 (Gibbons-Lab/2021_microbiome_course_data), a genome-scale metabolic model of an organism or community that the file does not name. It holds 11 reactions and 10 genes.
The model file names no subsystems; reactions are grouped by the subsystem or pathway that their identifiers have in BiGG, VMH, KEGG or MetaCyc, so a group may be only a fragment of its pathway.

1. AAAN
   Acetaldehyde + Acetyl-CoA + H+ + NADH <-> S-acetoin + CoA + NAD+  (cytosol)

2. Alcohol dehydrogenase (butanol) NADP depnedent (ALCD4y), EC 1.1.1.-, 1.1.1.1, 1.1.1.188, 1.1.1.2, 1.1.1.21
   Butanol + NADP+ -> Butanal + H+ + NADPH  (cytosol)
   Genes: k79_63_45

3. Butanol synthase (BTS), EC 1.1.1.-
   Butanal + H+ + NADH <-> 1-Butanol + NAD+  (cytosol)
   Genes: k79_114_69 or k79_131_3 or k79_29_13 or k79_63_45 or k79_69_10 or k79_84_92

4. Butanol synthase (NADPH) (BTS_nadph), EC 1.1.1.-, 1.1.1.1, 1.1.1.188, 1.1.1.2, 1.1.1.21
   Butanal + H+ + NADPH -> 1-Butanol + NADP+  (cytosol)
   Genes: k79_37_55 or k79_84_92

5. BNOCA
   Butanoyl-CoA + H+ + NADPH -> Butanal + CoA + NADP+  (cytosol)
   Genes: k79_84_92

6. Butyryl-coA reductase (NADH) (BTCOARx), EC 1.2.1.10, 1.2.1.57, 1.2.1.87
   Butanoyl-CoA + H+ + NADH -> Butanal + CoA + NAD+  (cytosol)
   Genes: k79_84_92

7. HCO3 equilibration reaction (HCO3E), EC 4.2.1.1
   CO2 + H2O <-> H+ + Bicarbonate  (cytosol)
   Genes: k79_101_54 (can also be spontaneous)

8. Phosphate butyryltransferase (PBUTT), EC 2.3.1.19
   Butanoyl-CoA + Phosphate <-> Butanoyl phosphate + CoA  (cytosol)
   Genes: k79_101_28

9. ACTD_1
   Diacetyl + NADH + H+ -> R Acetoin + NAD+  (cytosol)
   Genes: k79_122_226

10. Acetoin dehydrogenase (ACTDa)
   R Acetoin + NADP+ -> Diacetyl + H+ + NADPH  (cytosol)

11. SAOR
   Diacetyl + NADH + H+ -> S-acetoin + NAD+  (cytosol)
   Genes: k79_122_226